A KEGG organism pathway
Organism: Qingshengfaniella alkalisoli (Prokaryotes > Bacteria > Alphaproteobacteria > Qingshengfaniella)
Derived from the reference map by orthology, which does not show that the pathway is active here.
Only part of this genome's gene assignments is listed here. (part 4 of 6)

## Reaction sequence 64 (genes listed for only part of it)
(1) D-Galactose <=> alpha-D-Galactose (R10619, EC 5.1.3.3). Catalysed by aldose 1-epimerase: FPZ52_07435, FPZ52_14710.
(2) alpha-D-Galactose <=> alpha-D-Galactose 1-phosphate. Reaction R01092.
(3) alpha-D-Galactose 1-phosphate + UDP-glucose <=> UDP-alpha-D-galactose + D-Glucose 1-phosphate. Reaction R00955.
(4) UDP-alpha-D-galactose <=> UDP-glucose. UDP-glucose <=> UDP-alpha-D-galactose (R00291, EC 5.1.3.2). Catalysed by UDP-glucose 4-epimerase: FPZ52_07630, galE (FPZ52_11765).

## Reaction sequence 65 (genes listed for only part of it)
(1) Catechol <=> cis,cis-Muconate. Reaction R00817.
(2) cis,cis-Muconate <=> (S)-5-Oxo-2,5-dihydrofuran-2-acetate. Reaction R06989.
(3) (S)-5-Oxo-2,5-dihydrofuran-2-acetate <=> 2-Oxo-2,3-dihydrofuran-5-acetate (R06990, EC 5.3.3.4). Catalysed by muconolactone D-isomerase: catC (FPZ52_13190).
(4) 2-Oxo-2,3-dihydrofuran-5-acetate <=> 3-Oxoadipate. 2-Oxo-2,3-dihydrofuran-5-acetate + H2O <=> 3-Oxoadipate (R02991, EC 3.1.1.24). Catalysed by 3-oxoadipate enol-lactonase: pcaD (FPZ52_05210), pcaD (FPZ52_13180).

## Further reactions
- trans-Hexadec-2-enoyl-CoA <=> (S)-3-Hydroxyhexadecanoyl-CoA. (S)-3-Hydroxyhexadecanoyl-CoA <=> trans-Hexadec-2-enoyl-CoA + H2O (R04738, EC 4.2.1.17). Catalysed by 3-hydroxyacyl-CoA dehydrogenase / enoyl-CoA hydratase / 3-hydroxybutyryl-CoA epimerase: FPZ52_02175, FPZ52_15545.
- (S)-3-Hydroxyhexadecanoyl-CoA <=> 3-Oxopalmitoyl-CoA. (S)-3-Hydroxyhexadecanoyl-CoA + NAD+ <=> 3-Oxopalmitoyl-CoA + NADH + H+ (R04737, EC 1.1.1.35). Catalysed by 3-hydroxyacyl-CoA dehydrogenase / enoyl-CoA hydratase / 3-hydroxybutyryl-CoA epimerase: FPZ52_02175, FPZ52_15545.
- trans-Tetradec-2-enoyl-CoA <=> (S)-3-Hydroxytetradecanoyl-CoA. (S)-3-Hydroxytetradecanoyl-CoA <=> trans-Tetradec-2-enoyl-CoA + H2O (R04740, EC 4.2.1.17). Catalysed by 3-hydroxyacyl-CoA dehydrogenase / enoyl-CoA hydratase / 3-hydroxybutyryl-CoA epimerase: FPZ52_02175, FPZ52_15545.
- (S)-3-Hydroxytetradecanoyl-CoA <=> 3-Oxotetradecanoyl-CoA. (S)-3-Hydroxytetradecanoyl-CoA + NAD+ <=> 3-Oxotetradecanoyl-CoA + NADH (R04739, EC 1.1.1.35). Catalysed by 3-hydroxyacyl-CoA dehydrogenase / enoyl-CoA hydratase / 3-hydroxybutyryl-CoA epimerase: FPZ52_02175, FPZ52_15545.
- 2-trans-Dodecenoyl-CoA <=> (S)-3-Hydroxydodecanoyl-CoA. (S)-3-Hydroxydodecanoyl-CoA <=> 2-trans-Dodecenoyl-CoA + H2O (R04170, EC 4.2.1.17). Catalysed by 3-hydroxyacyl-CoA dehydrogenase / enoyl-CoA hydratase / 3-hydroxybutyryl-CoA epimerase: FPZ52_02175, FPZ52_15545.
- (S)-3-Hydroxydodecanoyl-CoA <=> 3-Oxododecanoyl-CoA. (S)-3-Hydroxydodecanoyl-CoA + NAD+ <=> 3-Oxododecanoyl-CoA + NADH + H+ (R04741, EC 1.1.1.35). Catalysed by 3-hydroxyacyl-CoA dehydrogenase / enoyl-CoA hydratase / 3-hydroxybutyryl-CoA epimerase: FPZ52_02175, FPZ52_15545.
- trans-Dec-2-enoyl-CoA <=> (S)-Hydroxydecanoyl-CoA. (S)-Hydroxydecanoyl-CoA <=> trans-Dec-2-enoyl-CoA + H2O (R04744, EC 4.2.1.17). Catalysed by 3-hydroxyacyl-CoA dehydrogenase / enoyl-CoA hydratase / 3-hydroxybutyryl-CoA epimerase: FPZ52_02175, FPZ52_15545.
- trans-Oct-2-enoyl-CoA <=> (S)-3-Hydroxyoctanoyl-CoA. (S)-3-Hydroxyoctanoyl-CoA <=> trans-Oct-2-enoyl-CoA + H2O (R04746, EC 4.2.1.17). Catalysed by 3-hydroxyacyl-CoA dehydrogenase / enoyl-CoA hydratase / 3-hydroxybutyryl-CoA epimerase: FPZ52_02175, FPZ52_15545.
- (S)-3-Hydroxyoctanoyl-CoA <=> 3-Oxooctanoyl-CoA. (S)-3-Hydroxyoctanoyl-CoA + NAD+ <=> 3-Oxooctanoyl-CoA + NADH + H+ (R04745, EC 1.1.1.35). Catalysed by 3-hydroxyacyl-CoA dehydrogenase / enoyl-CoA hydratase / 3-hydroxybutyryl-CoA epimerase: FPZ52_02175, FPZ52_15545.
- trans-Hex-2-enoyl-CoA <=> (S)-Hydroxyhexanoyl-CoA. (S)-Hydroxyhexanoyl-CoA <=> trans-Hex-2-enoyl-CoA + H2O (R04749, EC 4.2.1.17). Catalysed by 3-hydroxyacyl-CoA dehydrogenase / enoyl-CoA hydratase / 3-hydroxybutyryl-CoA epimerase: FPZ52_02175, FPZ52_15545.
- (S)-Hydroxyhexanoyl-CoA <=> 3-Oxohexanoyl-CoA. (S)-Hydroxyhexanoyl-CoA + NAD+ <=> 3-Oxohexanoyl-CoA + NADH + H+ (R04748, EC 1.1.1.35). Catalysed by 3-hydroxyacyl-CoA dehydrogenase / enoyl-CoA hydratase / 3-hydroxybutyryl-CoA epimerase: FPZ52_02175, FPZ52_15545.
- 3-Oxohexanoyl-CoA <=> Butanoyl-CoA + Acetyl-CoA. Acetyl-CoA + Butanoyl-CoA <=> CoA + 3-Oxohexanoyl-CoA (R01177, EC 2.3.1.9). Catalysed by acetyl-CoA C-acetyltransferase: FPZ52_02185, FPZ52_02445, FPZ52_08390, FPZ52_15550.
- Crotonoyl-CoA <=> (S)-3-Hydroxybutanoyl-CoA. (S)-3-Hydroxybutanoyl-CoA <=> Crotonoyl-CoA + H2O (R03026, EC 4.2.1.17). Catalysed by 3-hydroxyacyl-CoA dehydrogenase / enoyl-CoA hydratase / 3-hydroxybutyryl-CoA epimerase: FPZ52_02175, FPZ52_15545.
- (S)-3-Hydroxybutanoyl-CoA <=> Acetoacetyl-CoA. (S)-3-Hydroxybutanoyl-CoA + NAD+ <=> Acetoacetyl-CoA + NADH + H+ (R01975, EC 1.1.1.35). Catalysed by 3-hydroxyacyl-CoA dehydrogenase / enoyl-CoA hydratase / 3-hydroxybutyryl-CoA epimerase: FPZ52_02175, FPZ52_15545.
- Acetoacetyl-CoA <=> Acetyl-CoA. 2 Acetyl-CoA <=> CoA + Acetoacetyl-CoA (R00238, EC 2.3.1.9). Catalysed by acetyl-CoA C-acetyltransferase: FPZ52_02185, FPZ52_02445, FPZ52_08390, FPZ52_15550.
- 3-Hydroxypropionyl-CoA <=> Propenoyl-CoA. 3-Hydroxypropionyl-CoA <=> Propenoyl-CoA + H2O (R03045, EC 4.2.1.17). Catalysed by 3-hydroxyacyl-CoA dehydrogenase / enoyl-CoA hydratase / 3-hydroxybutyryl-CoA epimerase: FPZ52_02175, FPZ52_15545.
- 3-Methylfumaryl-CoA <=> (3S)-Citramalyl-CoA. 3-Methylfumaryl-CoA + H2O <=> (3S)-Citramalyl-CoA (R09282, EC 4.2.1.153). Catalysed by 3-methylfumaryl-CoA hydratase: FPZ52_16960.
- Catechol <=> 2-Hydroxymuconate semialdehyde. Catechol + Oxygen <=> 2-Hydroxymuconate semialdehyde (R00816, EC 1.13.11.2). Catalysed by catechol 2,3-dioxygenase: FPZ52_08595.
- 2-Hydroxymuconate <=> gamma-Oxalocrotonate (R03966, EC 5.3.2.6). Catalysed by 4-oxalocrotonate tautomerase: FPZ52_16860.
- 4-Methylcatechol <=> 2-Hydroxy-5-methyl-cis,cis-muconic semialdehyde. 4-Methylcatechol + Oxygen <=> 2-Hydroxy-5-methyl-cis,cis-muconic semialdehyde (R05295, EC 1.13.11.2). Catalysed by catechol 2,3-dioxygenase: FPZ52_08595.
- 2-Hydroxy-5-methyl-cis,cis-muconate <=> 2-Oxo-5-methyl-cis-muconate (R05389, EC 5.3.2.6). Catalysed by 4-oxalocrotonate tautomerase: FPZ52_16860.
- Pyruvate <=> Oxaloacetate. ATP + Pyruvate + HCO3- <=> ADP + Orthophosphate + Oxaloacetate (R00344, EC 6.4.1.1). Catalysed by pyruvate carboxylase: FPZ52_03030.
- (2S)-Ethylmalonyl-CoA <=> (2R)-Ethylmalonyl-CoA (R09979, EC 5.1.99.1). Catalysed by methylmalonyl-CoA/ethylmalonyl-CoA epimerase: mce.
- 2-Oxoglutarate <=> L-Glutamate. L-Glutamate + NADP+ + H2O <=> 2-Oxoglutarate + Ammonia + NADPH + H+ (R00248, EC 1.4.1.13, 1.4.1.3). Catalysed by glutamate dehydrogenase (NAD(P)+): FPZ52_03940; glutamate synthase (NADPH) large chain: gltB (FPZ52_10240); glutamate synthase (NADPH) small chain: FPZ52_10230.
- 5'-Methylthioadenosine <=> 5-Methylthio-D-ribose. 5'-Methylthioadenosine + H2O <=> Adenine + 5-Methylthio-D-ribose (R01401, EC 3.2.2.9). Catalysed by adenosylhomocysteine nucleosidase: FPZ52_12980.
- 5'-Methylthioadenosine <=> S-Methyl-5-thio-D-ribose 1-phosphate. 5'-Methylthioadenosine + Orthophosphate <=> Adenine + S-Methyl-5-thio-D-ribose 1-phosphate (R01402, EC 2.4.2.28). Catalysed by purine-nucleoside/S-methyl-5'-thioadenosine phosphorylase / adenosine deaminase: pgeF.
- Phosphoenolpyruvate <=> Pyruvate. ATP + Pyruvate <=> ADP + Phosphoenolpyruvate (R00200, EC 2.7.1.40). Catalysed by pyruvate kinase: pyk (FPZ52_02540).
- 5-Oxopentanoate <=> Glutarate. 5-Oxopentanoate + NAD+ + H2O <=> Glutarate + NADH + H+ (R02401, EC 1.2.1.20). Catalysed by succinate-semialdehyde dehydrogenase / glutarate-semialdehyde dehydrogenase: FPZ52_13110, FPZ52_15815, FPZ52_16555, FPZ52_16600.
- Glutaryl-CoA <=> Crotonoyl-CoA. Glutaryl-CoA + Electron-transferring flavoprotein <=> Crotonoyl-CoA + Reduced electron-transferring flavoprotein + CO2 (R02488, EC 1.3.8.6). Catalysed by glutaryl-CoA dehydrogenase: FPZ52_16085.
- Chorismate <=> Isochorismate (R01717, EC 5.4.4.2). Catalysed by isochorismate synthase: FPZ52_14845.
- L-2-Aminoadipate 6-semialdehyde <=> L-2-Aminoadipate (R13037). Catalysed by L-aminoadipate-semialdehyde dehydrogenase: FPZ52_17500.
- Hydrogenobyrinate a,c diamide <=> Cob(II)yrinate a,c diamide. Hydrogenobyrinate a,c diamide + Cobalt ion + ATP + H2O <=> Cob(II)yrinate a,c diamide + Orthophosphate + ADP + H+ (R05227, EC 6.6.1.2). Catalysed by cobaltochelatase CobS: cobS (FPZ52_07225); cobaltochelatase CobT: cobT (FPZ52_07240).
- UDP-N-acetyl-alpha-D-glucosamine <=> UDP-3-O-(3-hydroxytetradecanoyl)-N-acetylglucosamine. (3R)-3-Hydroxytetradecanoyl-[acyl-carrier protein] + UDP-N-acetyl-alpha-D-glucosamine <=> Acyl-carrier protein + UDP-3-O-(3-hydroxytetradecanoyl)-N-acetylglucosamine (R04567, EC 2.3.1.129). Catalysed by UDP-N-acetylglucosamine acyltransferase: lpxA (FPZ52_06595).
- UDP-3-O-(3-hydroxytetradecanoyl)-D-glucosamine <=> UDP-2,3-bis(3-hydroxytetradecanoyl)glucosamine. UDP-3-O-(3-hydroxytetradecanoyl)-D-glucosamine + (3R)-3-Hydroxytetradecanoyl-[acyl-carrier protein] <=> UDP-2,3-bis(3-hydroxytetradecanoyl)glucosamine + Acyl-carrier protein (R04550, EC 2.3.1.191). Catalysed by UDP-3-O-[3-hydroxymyristoyl] glucosamine N-acyltransferase: lpxD (FPZ52_04725).
- UDP-2,3-bis(3-hydroxytetradecanoyl)glucosamine + Lipid X <=> Lipid A disaccharide. UDP-2,3-bis(3-hydroxytetradecanoyl)glucosamine + Lipid X <=> UDP + Lipid A disaccharide (R04606, EC 2.4.1.182). Catalysed by lipid-A-disaccharide synthase: lpxB (FPZ52_06585).
- Glycolate + Oxygen <=> Glyoxylate + Hydrogen peroxide (R00475, EC 1.1.3.15). Catalysed by glycolate dehydrogenase FAD-binding subunit: FPZ52_08855; glycolate dehydrogenase iron-sulfur subunit: glcF (FPZ52_08850).
- Glyoxylate + L-Glutamate <=> 2-Oxoglutarate + Glycine. Glycine + 2-Oxoglutarate <=> Glyoxylate + L-Glutamate (R00372, EC 2.6.1.44). Catalysed by alanine-glyoxylate transaminase / serine-glyoxylate transaminase / serine-pyruvate transaminase: FPZ52_03790, FPZ52_08670.
- Glyoxylate <=> Glycine. L-Alanine + Glyoxylate <=> Pyruvate + Glycine (R00369, EC 2.6.1.44). Catalysed by alanine-glyoxylate transaminase / serine-glyoxylate transaminase / serine-pyruvate transaminase: FPZ52_03790, FPZ52_08670.
- Hydroxypyruvate <=> D-Glycerate. D-Glycerate + NADP+ <=> Hydroxypyruvate + NADPH + H+ (R01392, EC 1.1.1.79, 1.1.1.81). Catalysed by glyoxylate/hydroxypyruvate reductase: FPZ52_05230.
- Glycine <=> Ammonia. Glycine + Tetrahydrofolate + NAD+ <=> 5,10-Methylenetetrahydrofolate + Ammonia + CO2 + NADH + H+ (R01221, EC 1.4.1.27). Catalysed by dihydrolipoyl dehydrogenase: FPZ52_01305, lpdA.
- Demethylmenaquinol <=> Menaquinol. Demethylmenaquinol + S-Adenosyl-L-methionine <=> Menaquinol + S-Adenosyl-L-homocysteine (R09736, EC 2.1.1.163). Catalysed by demethylmenaquinone methyltransferase / 2-methoxy-6-polyprenyl-1,4-benzoquinol methylase: ubiE (FPZ52_11400).
- 2-Polyprenyl-6-hydroxyphenol <=> 2-Polyprenyl-6-methoxyphenol. 2-Polyprenyl-6-hydroxyphenol + S-Adenosyl-L-methionine <=> 2-Polyprenyl-6-methoxyphenol + S-Adenosyl-L-homocysteine (R08769, EC 2.1.1.222). Catalysed by 2-polyprenyl-6-hydroxyphenyl methylase / 3-demethylubiquinone-9 3-methyltransferase: ubiG (FPZ52_17380).
- 2-Methoxy-6-all-trans-polyprenyl-1,4-benzoquinol <=> 5-Methoxy-2-methyl-3-(all-trans-polyprenyl)benzene-1,4-diol. S-Adenosyl-L-methionine + 2-Methoxy-6-all-trans-polyprenyl-1,4-benzoquinol <=> S-Adenosyl-L-homocysteine + 5-Methoxy-2-methyl-3-(all-trans-polyprenyl)benzene-1,4-diol (R09737, EC 2.1.1.201). Catalysed by demethylmenaquinone methyltransferase / 2-methoxy-6-polyprenyl-1,4-benzoquinol methylase: ubiE.
- 3-Demethylubiquinol <=> Ubiquinol. S-Adenosyl-L-methionine + 3-Demethylubiquinol <=> S-Adenosyl-L-homocysteine + Ubiquinol (R12657, EC 2.1.1.64). Catalysed by 2-polyprenyl-6-hydroxyphenyl methylase / 3-demethylubiquinone-9 3-methyltransferase: ubiG.
- D-Xylulose <=> D-Xylulose 5-phosphate. ATP + D-Xylulose <=> ADP + D-Xylulose 5-phosphate (R01639, EC 2.7.1.17). Catalysed by xylulokinase: xylB (FPZ52_01960).
- trans-Cinnamate <=> cis-3-(3-Carboxyethenyl)-3,5-cyclohexadiene-1,2-diol. trans-Cinnamate + Oxygen + NADH + H+ <=> cis-3-(3-Carboxyethenyl)-3,5-cyclohexadiene-1,2-diol + NAD+ (R06783, EC 1.14.12.19). Catalysed by 3-phenylpropionate/trans-cinnamate dioxygenase ferredoxin reductase component: FPZ52_09975.
- 5-Carboxy-2-pentenoyl-CoA <=> (3S)-3-Hydroxyadipyl-CoA. 5-Carboxy-2-pentenoyl-CoA + H2O <=> (3S)-3-Hydroxyadipyl-CoA (R06942, EC 4.2.1.17). Catalysed by 3-hydroxyacyl-CoA dehydrogenase / enoyl-CoA hydratase / 3-hydroxybutyryl-CoA epimerase: FPZ52_02175, FPZ52_15545.
- (3S)-3-Hydroxyadipyl-CoA <=> 3-Oxoadipyl-CoA. (3S)-3-Hydroxyadipyl-CoA + NAD+ <=> 3-Oxoadipyl-CoA + NADH + H+ (R06941, EC 1.1.1.157, 1.1.1.35). Catalysed by 3-hydroxybutyryl-CoA dehydrogenase: FPZ52_00665, FPZ52_13205; 3-hydroxyacyl-CoA dehydrogenase / enoyl-CoA hydratase / 3-hydroxybutyryl-CoA epimerase: FPZ52_02175, FPZ52_15545.
- (Z)-But-2-ene-1,2,3-tricarboxylate <=> (2S,3R)-3-Hydroxybutane-1,2,3-tricarboxylate. (2S,3R)-3-Hydroxybutane-1,2,3-tricarboxylate <=> (Z)-But-2-ene-1,2,3-tricarboxylate + H2O (R04425, EC 4.2.1.99). Catalysed by aconitate hydratase A / 2-methylisocitrate dehydratase: acnA.
- Oxaloacetate <=> L-Aspartate. L-Aspartate + 2-Oxoglutarate <=> Oxaloacetate + L-Glutamate (R00355, EC 2.6.1.1). Catalysed by aspartate aminotransferase: FPZ52_09430; aspartate aminotransferase: FPZ52_09920.
- Glycine <=> 5-Aminolevulinate. Succinyl-CoA + Glycine <=> 5-Aminolevulinate + CoA + CO2 (R00830, EC 2.3.1.37). Catalysed by 5-aminolevulinate synthase: hemA (FPZ52_03975).
- N-Acetyl-L-citrulline <=> L-Citrulline. N-Acetyl-L-citrulline + H2O <=> Acetate + L-Citrulline (R09107, EC 3.5.1.16). Catalysed by acetylornithine deacetylase: FPZ52_15180, argE.
- Anthraniloyl-CoA <=> 2-Methylquinolin-4-ol. Anthraniloyl-CoA + 2 Malonyl-CoA <=> 2-Methylquinolin-4-ol + 3 CO2 + 3 CoA (R12049, EC 2.3.1.-). Catalysed by acyl carrier protein: FPZ52_04200.
- Indoleglycerol phosphate <=> Indole. Indoleglycerol phosphate <=> Indole + D-Glyceraldehyde 3-phosphate (R02340, EC 4.2.1.20). Catalysed by tryptophan synthase alpha chain: FPZ52_02885; tryptophan synthase beta chain: trpB.
- Acetate <=> Acetyl-CoA. ATP + Acetate + CoA <=> AMP + Diphosphate + Acetyl-CoA (R00235, EC 6.2.1.1). Catalysed by acetyl-CoA synthetase: acs (FPZ52_02025), FPZ52_07495.
- 5,10-Methylenetetrahydrofolate <=> 5-Methyltetrahydrofolate. 5-Methyltetrahydrofolate + NAD+ <=> 5,10-Methylenetetrahydrofolate + NADH + H+ (R07168, EC 1.5.1.54). Catalysed by methylenetetrahydrofolate reductase (NADH): metF (FPZ52_02925).
- 2-Oxo-3-hydroxy-4-phosphobutanoate <=> O-Phospho-4-hydroxy-L-threonine. O-Phospho-4-hydroxy-L-threonine + 2-Oxoglutarate <=> 2-Oxo-3-hydroxy-4-phosphobutanoate + L-Glutamate (R05085, EC 2.6.1.52). Catalysed by phosphoserine aminotransferase: FPZ52_10530.
- Pyridoxine phosphate <=> Pyridoxal phosphate. Pyridoxine phosphate + Oxygen <=> Hydrogen peroxide + Pyridoxal phosphate (R00278, EC 1.4.3.5). Catalysed by pyridoxamine 5'-phosphate oxidase: pdxH (FPZ52_06040).
- Thiamin monophosphate <=> Thiamine. Thiamin monophosphate + H2O <=> Thiamine + Orthophosphate (R02135, EC 3.1.3.1). Catalysed by alkaline phosphatase: FPZ52_18805.
- 2-trans,6-trans-Farnesal <=> Farnesoic acid. 2-trans,6-trans-Farnesal + NAD+ + H2O <=> Farnesoic acid + NADH + H+ (R08146, EC 1.2.1.3). Catalysed by aldehyde dehydrogenase (NAD+): FPZ52_17630, FPZ52_17950, FPZ52_18625.
- 5-Hydroxyisourate <=> 5-Hydroxy-2-oxo-4-ureido-2,5-dihydro-1H-imidazole-5-carboxylate. 5-Hydroxyisourate + H2O <=> 5-Hydroxy-2-oxo-4-ureido-2,5-dihydro-1H-imidazole-5-carboxylate (R06601, EC 3.5.2.17). Catalysed by 5-hydroxyisourate hydrolase: uraH (FPZ52_03835).
- (S)-Allantoin <=> Allantoate. (S)-Allantoin + H2O <=> Allantoate (R02425, EC 3.5.2.5). Catalysed by allantoinase: allB (FPZ52_15305); allantoinase: puuE (FPZ52_03830).
- Maleic acid <=> Fumarate (R01087, EC 5.2.1.1). Catalysed by maleate isomerase: FPZ52_11010.
- L-Threonine <=> 2-Oxobutanoate. L-Threonine <=> 2-Oxobutanoate + Ammonia (R00996, EC 4.3.1.19). Catalysed by threonine dehydratase: FPZ52_02790, FPZ52_10785, eutB, ilvA.
- (Gal)1 (GlcNAc)2 (S)1 <=> (Gal)1 (GlcNAc)1 (S)1. G13074 + H2O <=> G01391 + N-Acetyl-D-glucosamine (R07809, EC 3.2.1.52). Catalysed by hexosaminidase: FPZ52_14510.
- (Gal)1 (GlcNAc)2 (S)2 <=> (Gal)1 (GlcNAc)1 (S)1. G13073 + H2O <=> G01391 + N-Acetyl-D-glucosamine 6-sulfate (R07810, EC 3.2.1.52). Catalysed by hexosaminidase: FPZ52_14510.
- S-Adenosyl-L-homocysteine <=> S-Ribosyl-L-homocysteine. S-Adenosyl-L-homocysteine + H2O <=> S-Ribosyl-L-homocysteine + Adenine (R00194, EC 3.2.2.9). Catalysed by adenosylhomocysteine nucleosidase: FPZ52_12980.
- L-Serine <=> O-Acetyl-L-serine. L-Serine + Acetyl-CoA <=> O-Acetyl-L-serine + CoA (R00586, EC 2.3.1.30). Catalysed by serine O-acetyltransferase: FPZ52_13935.
- Ammonia <=> L-Glutamine. ATP + L-Glutamate + Ammonia <=> ADP + Orthophosphate + L-Glutamine (R00253, EC 6.3.1.2). Catalysed by glutamine synthetase: glnA (FPZ52_04065), FPZ52_08145, FPZ52_16715, FPZ52_17990.
- (2R)-3-Sulfolactate <=> 3-Sulfopyruvate. (2R)-3-Sulfolactate + NAD+ <=> 3-Sulfopyruvate + NADH + H+ (R07136, EC 1.1.1.337, 1.1.1.37). Catalysed by malate dehydrogenase: mdh; L-2-hydroxycarboxylate dehydrogenase (NAD+): FPZ52_15805.
- L-Arginine <=> L-Ornithine + Urea. L-Arginine + H2O <=> L-Ornithine + Urea (R00551, EC 3.5.3.1). Catalysed by arginase: rocF (FPZ52_18490).
- D-Mannonate <=> 2-Dehydro-3-deoxy-D-gluconate. D-Mannonate <=> 2-Dehydro-3-deoxy-D-gluconate + H2O (R05606, EC 4.2.1.8). Catalysed by mannonate dehydratase: uxuA (FPZ52_13315).
- L-Tyrosine <=> 3-(4-Hydroxyphenyl)pyruvate. L-Tyrosine + 2-Oxoglutarate <=> 3-(4-Hydroxyphenyl)pyruvate + L-Glutamate (R00734, EC 2.6.1.1, 2.6.1.9). Catalysed by aspartate aminotransferase: FPZ52_09430; aspartate aminotransferase: FPZ52_09920; histidinol-phosphate aminotransferase: FPZ52_01510.
- 3-Oxopropanoate <=> Acetyl-CoA. 3-Oxopropanoate + CoA + NAD+ <=> Acetyl-CoA + CO2 + NADH + H+ (R00705, EC 1.2.1.18, 1.2.1.27). Catalysed by malonate-semialdehyde dehydrogenase (acetylating) / methylmalonate-semialdehyde dehydrogenase: FPZ52_14700.
- 3-Oxopropanoate <=> Acetyl-CoA. 3-Oxopropanoate + CoA + NADP+ <=> Acetyl-CoA + CO2 + NADPH + H+ (R00706, EC 1.2.1.18). Catalysed by malonate-semialdehyde dehydrogenase (acetylating) / methylmalonate-semialdehyde dehydrogenase: FPZ52_14700.
- O-Phospho-L-homoserine <=> L-Threonine. O-Phospho-L-homoserine + H2O <=> L-Threonine + Orthophosphate (R01466, EC 4.2.3.1). Catalysed by threonine synthase: FPZ52_07690.
- Nitrate <=> Nitrite. 2 Ferrocytochrome + Nitrate <=> 2 Ferricytochrome + Nitrite + H2O (R03071, EC 1.9.6.1). Catalysed by nitrate reductase (cytochrome): napA.
- 5-Carboxymethyl-2-hydroxymuconate <=> 5-Carboxy-2-oxohept-3-enedioate (R04379, EC 5.3.3.10). Catalysed by 5-carboxymethyl-2-hydroxymuconate isomerase: FPZ52_14895.
- 2-Hydroxycyclohexane-1-carbonyl-CoA <=> 2-Oxocyclohexane-1-carbonyl-CoA. 2-Hydroxycyclohexane-1-carbonyl-CoA + NAD+ <=> 2-Oxocyclohexane-1-carbonyl-CoA + NADH + H+ (R05582, EC 1.1.1.-). Catalysed by 2-hydroxycyclohexanecarboxyl-CoA dehydrogenase: FPZ52_00255.
- L-Ribulose 5-phosphate <=> D-Xylulose 5-phosphate (R05850, EC 5.1.3.4). Catalysed by L-ribulose-5-phosphate 4-epimerase: araD (FPZ52_12310).
- 3-Aminopropanal <=> beta-Alanine. 3-Aminopropanal + NAD+ + H2O <=> beta-Alanine + NADH + H+ (R00904, EC 1.2.1.3). Catalysed by aldehyde dehydrogenase (NAD+): FPZ52_17630, FPZ52_17950, FPZ52_18625.
- D-Glucose 1-phosphate <=> CDP-glucose. CTP + D-Glucose 1-phosphate <=> Diphosphate + CDP-glucose (R00956, EC 2.7.7.33). Catalysed by glucose-1-phosphate cytidylyltransferase: FPZ52_12245.
- S-Adenosyl-L-methionine <=> S-Adenosyl-L-homocysteine. S-Adenosyl-L-methionine + DNA cytosine <=> S-Adenosyl-L-homocysteine + 5-Methylcytosine in DNA (R04858, EC 2.1.1.37). Catalysed by DNA (cytosine-5)-methyltransferase 1: FPZ52_09815.
- 1D-myo-Inositol 3-phosphate <=> myo-Inositol. 1D-myo-Inositol 3-phosphate + H2O <=> myo-Inositol + Orthophosphate (R01187, EC 3.1.3.25). Catalysed by myo-inositol-1(or 4)-monophosphatase: FPZ52_01240, FPZ52_02935.
- Agmatine <=> Putrescine. Agmatine + H2O <=> Putrescine + Urea (R01157, EC 3.5.3.11). Catalysed by agmatinase: speB (FPZ52_16240).
- N4-Acetylaminobutanal <=> 4-Acetamidobutanoate. N4-Acetylaminobutanal + NAD+ + H2O <=> 4-Acetamidobutanoate + NADH + H+ (R05050, EC 1.2.1.3). Catalysed by aldehyde dehydrogenase (NAD+): FPZ52_17630, FPZ52_17950, FPZ52_18625.
- gamma-L-Glutamylputrescine <=> gamma-Glutamyl-gamma-aminobutyraldehyde. gamma-L-Glutamylputrescine + H2O + Oxygen <=> gamma-Glutamyl-gamma-aminobutyraldehyde + Ammonia + Hydrogen peroxide (R07415, EC 1.4.3.-). Catalysed by gamma-glutamylputrescine oxidase: FPZ52_17955.
- (S)-Malate <=> Pyruvate + CO2. (S)-Malate + NADP+ <=> Pyruvate + CO2 + NADPH + H+ (R00216, EC 1.1.1.40). Catalysed by malate dehydrogenase (oxaloacetate-decarboxylating)(NADP+): FPZ52_02130, FPZ52_10465.
- Sulfate <=> Adenylyl sulfate. ATP + Sulfate <=> Diphosphate + Adenylyl sulfate (R00529, EC 2.7.7.4). Catalysed by sulfate adenylyltransferase: FPZ52_14275.
- 3'-Phosphoadenylyl sulfate <=> Sulfite. Thioredoxin + 3'-Phosphoadenylyl sulfate <=> Thioredoxin disulfide + Sulfite + Adenosine 3',5'-bisphosphate (R02021, EC 1.8.4.8). Catalysed by phosphoadenosine phosphosulfate reductase: FPZ52_04595.
- Dihydrolipoylprotein <=> Lipoylprotein. Dihydrolipoylprotein + NAD+ <=> Lipoylprotein + NADH + H+ (R03815, EC 1.8.1.4). Catalysed by dihydrolipoyl dehydrogenase: FPZ52_01305, lpdA.
- (S)-1-Pyrroline-5-carboxylate <=> L-Proline. L-Proline + NAD+ <=> (S)-1-Pyrroline-5-carboxylate + NADH + H+ (R01248, EC 1.5.1.2). Catalysed by pyrroline-5-carboxylate reductase: FPZ52_01710, proC.
- 3-(Methylthio)propanoyl-CoA <=> 3-(Methylthio)acryloyl-CoA. 3-(Methylthio)propanoyl-CoA + Acceptor <=> 3-(Methylthio)acryloyl-CoA + Reduced acceptor (R11130, EC 1.3.99.41). Catalysed by 3-(methylsulfanyl)propanoyl-CoA dehydrogenase: FPZ52_02345.
- Prephenate <=> 3-(4-Hydroxyphenyl)pyruvate. Prephenate + NAD+ <=> 3-(4-Hydroxyphenyl)pyruvate + CO2 + NADH + H+ (R01728, EC 1.3.1.12). Catalysed by cyclohexadieny/prephenate dehydrogenase: FPZ52_01515.
- Succinate semialdehyde <=> Succinate. Succinate semialdehyde + NAD+ + H2O <=> Succinate + NADH + H+ (R00713, EC 1.2.1.16). Catalysed by succinate-semialdehyde dehydrogenase / glutarate-semialdehyde dehydrogenase: FPZ52_13110, FPZ52_15815, FPZ52_16555, FPZ52_16600.
- Succinate semialdehyde <=> Succinate. Succinate semialdehyde + NADP+ + H2O <=> Succinate + NADPH + H+ (R00714, EC 1.2.1.16, 1.2.1.79). Catalysed by succinate-semialdehyde dehydrogenase / glutarate-semialdehyde dehydrogenase: FPZ52_13110, FPZ52_15815, FPZ52_16555, FPZ52_16600.
- L-Arogenate <=> L-Tyrosine. L-Arogenate + NAD+ <=> L-Tyrosine + CO2 + NADH + H+ (R00732, EC 1.3.1.43). Catalysed by cyclohexadieny/prephenate dehydrogenase: FPZ52_01515.
- L-Ornithine <=> D-Ornithine (R00672, EC 5.1.1.12). Catalysed by ornithine racemase: FPZ52_06270.
- L-Arogenate <=> L-Phenylalanine. L-Arogenate <=> L-Phenylalanine + H2O + CO2 (R00691, EC 4.2.1.51). Catalysed by prephenate dehydratase: FPZ52_02665.
- UDP-glucose <=> UDP-6-sulfoquinovose. UDP-glucose + Sulfite <=> UDP-6-sulfoquinovose + H2O (R05775, EC 3.13.1.1). Catalysed by UDP-sulfoquinovose synthase: FPZ52_07640.
- N-Acetyl-D-glucosamine <=> N-Acetyl-D-glucosamine 6-phosphate. ATP + N-Acetyl-D-glucosamine <=> ADP + N-Acetyl-D-glucosamine 6-phosphate (R01201, EC 2.7.1.59). Catalysed by N-acetylglucosamine kinase: FPZ52_14445.
- gamma-L-Glutamyl-L-cysteine <=> Glutathione. ATP + gamma-L-Glutamyl-L-cysteine + Glycine <=> ADP + Orthophosphate + Glutathione (R00497, EC 6.3.2.3). Catalysed by glutathione synthase: gshB (FPZ52_08560).
- D-Glucose 1-phosphate <=> D-Glucose 6-phosphate (R08639, EC 5.4.2.2). Catalysed by phosphoglucomutase: FPZ52_01965.
- Ubiquinone + NADH + H+ => Ubiquinol + NAD+. Ubiquinone + NADH + H+ + 4 H+ <=> Ubiquinol + NAD+ + 4 H+ (R11945, EC 7.1.1.2). Catalysed by NADH-quinone oxidoreductase subunit F: nuoF (FPZ52_03315); NADH-quinone oxidoreductase subunit H: nuoH (FPZ52_03330); NADH-quinone oxidoreductase subunit I: nuoI (FPZ52_03335); NADH-quinone oxidoreductase subunit K: nuoK (FPZ52_03345); NADH-quinone oxidoreductase subunit L: nuoL (FPZ52_03350); NADH-quinone oxidoreductase subunit N: nuoN (FPZ52_03360).
- 2-Oxoadipate <=> Glutaryl-CoA. 2-Oxoadipate + CoA + NAD+ <=> Glutaryl-CoA + CO2 + NADH + H+ (R01933, EC 1.2.1.-). Catalysed by dihydrolipoyl dehydrogenase: FPZ52_01305, lpdA; 2-oxoglutarate dehydrogenase E2 component (dihydrolipoamide succinyltransferase): odhB.
- 3-Dehydroshikimate <=> 3,4-Dihydroxybenzoate. 3-Dehydroshikimate <=> 3,4-Dihydroxybenzoate + H2O (R01627, EC 4.2.1.118). Catalysed by 3-dehydroshikimate dehydratase: FPZ52_14860.
- Malonyl-[acyl-carrier protein] + Hexadecanoyl-[acp] <=> 3-Oxostearoyl-[acp]. Hexadecanoyl-[acp] + Malonyl-[acyl-carrier protein] <=> 3-Oxostearoyl-[acp] + Acyl-carrier protein + CO2 (R07762, EC 2.3.1.179, 2.3.1.41). Catalysed by 3-oxoacyl-[acyl-carrier-protein] synthase I: fabB; 3-oxoacyl-[acyl-carrier-protein] synthase II: fabF.
- 3-Oxostearoyl-[acp] <=> (3R)-3-Hydroxyoctadecanoyl-[acyl-carrier protein]. 3-Oxostearoyl-[acp] + NADPH + H+ <=> (3R)-3-Hydroxyoctadecanoyl-[acyl-carrier protein] + NADP+ (R07763, EC 1.1.1.100). Catalysed by 3-oxoacyl-[acyl-carrier protein] reductase: fabG.
- (3R)-3-Hydroxyoctadecanoyl-[acyl-carrier protein] <=> (2E)-Octadecenoyl-[acp]. (3R)-3-Hydroxyoctadecanoyl-[acyl-carrier protein] <=> (2E)-Octadecenoyl-[acp] + H2O (R07764, EC 2.3.1.-, 4.2.1.-). Catalysed by 3-hydroxyacyl-[acyl-carrier-protein] dehydratase: fabZ.
- (2E)-Octadecenoyl-[acp] <=> Octadecanoyl-[acyl-carrier protein]. (2E)-Octadecenoyl-[acp] + NADH + H+ <=> Octadecanoyl-[acyl-carrier protein] + NAD+ (R07765, EC 1.3.1.9). Catalysed by enoyl-[acyl-carrier protein] reductase I: FPZ52_02800, fabI.
- Retinol <=> Retinal. Retinol + NAD+ <=> Retinal + NADH + H+ (R02124, EC 1.1.1.1). Catalysed by S-(hydroxymethyl)glutathione dehydrogenase / alcohol dehydrogenase: FPZ52_09195.
- Pantetheine 4'-phosphate <=> Dephospho-CoA. Dephospho-CoA + H2O <=> Pantetheine 4'-phosphate + AMP (R03036, EC 3.6.1.9). Catalysed by nucleoside triphosphate diphosphatase: mazG (FPZ52_03060).
- Acetoacetyl-CoA <=> Acetoacetate. Succinyl-CoA + Acetoacetate <=> Succinate + Acetoacetyl-CoA (R00410, EC 2.8.3.5). Catalysed by 3-oxoacid CoA-transferase subunit A: FPZ52_07445, FPZ52_07740; 3-oxoacid CoA-transferase subunit B: FPZ52_07440, FPZ52_07745.
- Acetoacetyl-CoA <=> (S)-3-Hydroxybutanoyl-CoA. (S)-3-Hydroxybutanoyl-CoA + NADP+ <=> Acetoacetyl-CoA + NADPH + H+ (R01976, EC 1.1.1.157). Catalysed by 3-hydroxybutyryl-CoA dehydrogenase: FPZ52_00665, FPZ52_13205.
- (S)-3-Hydroxybutanoyl-CoA <=> (R)-3-Hydroxybutanoyl-CoA (R03276, EC 5.1.2.3). Catalysed by 3-hydroxyacyl-CoA dehydrogenase / enoyl-CoA hydratase / 3-hydroxybutyryl-CoA epimerase: FPZ52_02175, FPZ52_15545.
- (R)-3-Hydroxybutanoyl-CoA <=> Poly-beta-hydroxybutyrate. n (R)-3-Hydroxybutanoyl-CoA <=> Poly-beta-hydroxybutyrate + n CoA (R04254, EC 2.3.1.304). Catalysed by poly[(R)-3-hydroxyalkanoate] polymerase subunit PhaC: phaC (FPZ52_08165).
- Poly-beta-hydroxybutyrate <=> (R)-3-((R)-3-Hydroxybutanoyloxy)butanoate. Poly-beta-hydroxybutyrate + H2O <=> Poly[(R)-3-hydroxybutanoate]x + (R)-3-((R)-3-Hydroxybutanoyloxy)butanoate (R05118, EC 3.1.1.75). Catalysed by poly(3-hydroxybutyrate) depolymerase: phaZ (FPZ52_08170).
- 3-Oxopropanoate <=> beta-Alanine. L-Alanine + 3-Oxopropanoate <=> Pyruvate + beta-Alanine (R00907, EC 2.6.1.18). Catalysed by beta-alanine--pyruvate transaminase: FPZ52_02010.
- 2,5-Dichloro-4-oxohex-2-enedioate <=> 2,5-Dichloro-carboxymethylenebut-2-en-4-olide. 2,5-Dichloro-carboxymethylenebut-2-en-4-olide + H2O <=> 2,5-Dichloro-4-oxohex-2-enedioate (R06835, EC 3.1.1.45). Catalysed by carboxymethylenebutenolidase: FPZ52_10135.
- L-Glutamate <=> L-Glutamine. L-Glutamine + H2O <=> L-Glutamate + Ammonia (R00256, EC 3.5.1.2, 6.3.5.5). Catalysed by glutaminase: FPZ52_01845; carbamoyl-phosphate synthase large subunit: carB; carbamoyl-phosphate synthase small subunit: carA; phosphoribosylformylglycinamidine synthase subunit PurQ / glutaminase: purQ.
- L-Glutamate <=> D-Glutamate (R00260, EC 5.1.1.3). Catalysed by glutamate racemase: murI (FPZ52_05855).
- 2-Oxoglutarate <=> L-Glutamate. 2 L-Glutamate + NADP+ <=> L-Glutamine + 2-Oxoglutarate + NADPH + H+ (R00114, EC 1.4.1.13). Catalysed by glutamate synthase (NADPH) large chain: gltB; glutamate synthase (NADPH) small chain: FPZ52_10230.
- L-Glutamate <=> (S)-1-Pyrroline-5-carboxylate. (S)-1-Pyrroline-5-carboxylate + NAD+ + 2 H2O <=> L-Glutamate + NADH + H+ (R00707, EC 1.2.1.88). Catalysed by RHH-type transcriptional regulator, proline utilization regulon repressor / proline dehydrogenase / delta 1-pyrroline-5-carboxylate dehydrogenase: putA.
- 2-Oxoglutarate <=> L-Glutamate. L-Glutamate + NAD+ + H2O <=> 2-Oxoglutarate + Ammonia + NADH + H+ (R00243, EC 1.4.1.3). Catalysed by glutamate dehydrogenase (NAD(P)+): FPZ52_03940.
- Glyoxylate <=> Glycolate. Glycolate + NADP+ <=> Glyoxylate + NADPH + H+ (R00465, EC 1.1.1.79). Catalysed by glyoxylate/hydroxypyruvate reductase: FPZ52_05230.
- (4R)-4-Hydroxy-2-oxoglutarate <=> L-erythro-4-Hydroxyglutamate. L-erythro-4-Hydroxyglutamate + 2-Oxoglutarate <=> (4R)-4-Hydroxy-2-oxoglutarate + L-Glutamate (R05052, EC 2.6.1.1). Catalysed by aspartate aminotransferase: FPZ52_09430; aspartate aminotransferase: FPZ52_09920.
- L-erythro-4-Hydroxyglutamate <=> L-1-Pyrroline-3-hydroxy-5-carboxylate. L-1-Pyrroline-3-hydroxy-5-carboxylate + NAD+ + 2 H2O <=> L-erythro-4-Hydroxyglutamate + NADH + H+ (R04444, EC 1.2.1.88). Catalysed by RHH-type transcriptional regulator, proline utilization regulon repressor / proline dehydrogenase / delta 1-pyrroline-5-carboxylate dehydrogenase: putA.
- L-erythro-4-Hydroxyglutamate <=> L-1-Pyrroline-3-hydroxy-5-carboxylate. L-1-Pyrroline-3-hydroxy-5-carboxylate + NADP+ + 2 H2O <=> L-erythro-4-Hydroxyglutamate + NADPH + H+ (R04445, EC 1.2.1.88). Catalysed by RHH-type transcriptional regulator, proline utilization regulon repressor / proline dehydrogenase / delta 1-pyrroline-5-carboxylate dehydrogenase: putA.

This pathway is Metabolic pathways - Qingshengfaniella alkalisoli.
KEGG pathway lit01100
